AGORA2 Lactobacillus paracasei UCD174: Sphingolipid metabolism
Organism: Lactobacillus paracasei UCD174
6 reactions and 7 genes.
Reactions are grouped by the subsystem they have in other AGORA2 strains.

1. N-Acetyl-D-galactosaminyl-(N-acetylneuraminyl)-D-galactosyl-D-glucosylceramide Hydrolase (AGAGGCERH)
   N-Acetyl-D-galactosaminyl-1,4-beta-N-acetylneuraminyl-2,3-alpha-D- galactosyl-1,4-beta-D-glucosylceramide + H2O ⇌ N-acetylneuraminate + GA2  (cytoplasm)
   Genes: WP_003596460.1 or LCAUCD174_RS01015 or WP_003593085.1 or LCAUCD174_RS11855

2. (N-Acetylneuraminyl)-D-galactosyl-D-glucosylceramide hydrolase (DGALGCH)
   beta-D-Galactosyl-1,4-beta-D-glucosylceramide + N-acetylneuraminate ⇌ alpha-N-acetylneuraminosyl-(2->3)-beta-D-galactosyl-(1->4)-beta-D-glucosylceramide(1-) + H2O  (cytoplasm)
   Genes: WP_003593085.1 or LCAUCD174_RS11855 or WP_003596460.1 or LCAUCD174_RS01015

3. beta-D-Galactosyl-1,4-beta-D-glucosylceramide galactohydrolase (BGBGCGH)
   beta-D-Galactosyl-1,4-beta-D-glucosylceramide + H2O ⇌ D-Galactose + D-glucosyl-N-acylsphingosine  (cytoplasm)
   Genes: LCAUCD174_RS12340

4. beta-D-Galactosyl-1,4-beta-D-glucosylceramide galactohydrolase (BGSLGCGH)
   beta-D-Galactosyl-1,4-beta-D-glucosylceramide + H2O ⇌ beta D-Galactose + D-glucosyl-N-acylsphingosine  (cytoplasm)
   Genes: LCAUCD174_RS12340

5. Sphingomyelin Phosphodiesterase (HMR_0795), EC 3.1.4.12
   H2O + sphingomyelin betaine → choline phosphate(1-) + N-acylsphingosine + H+  (cytoplasm)
   Genes: LCAUCD174_RS07715 or WP_003594402.1

6. Sialidase, Cytosol (Neu2) (NEU21)
   N-acetylneuraminosyl-D-galactosyl-N-acetyl-D-galactosaminyl-(N-acetylneuraminosyl)-D-galactosyl-D-glucosylceramide dianion + H2O → N-acetylneuraminate + ganglioside GM1  (cytoplasm)
   Genes: WP_003596460.1 or LCAUCD174_RS01015 or WP_003593085.1 or LCAUCD174_RS11855